modelSCE_EST (edkerk/pcSecYeastSpecies): Reactions with no subsystem (part 121 of 132)
Organism: Saccharomyces cerevisiae S288C
21264 reactions and 874 genes.

20109. YBL087C folding into c (YBL087C_folding_c)
   YBL087C_peptide -> YBL087C_folding  (cytoplasm)

20110. YBL087C Misfolding (YBL087C_misfold_c)
   YBL087C_folding -> YBL087C_misfolding  (cytoplasm)

20111. YBL087C Misfolding (YBL087C_degradation_misfolding_c)
   YBL087C_misfolding -> YBL087C_subunit  (cytoplasm)

20112. r_YBL087C_subunit_degradation
   178 H2O + 178 ATP + YBL087C_subunit -> 178 H+ + 178 phosphate + 4 L-glutamate + 7 L-methionine + 15 L-alanine + 2 L-glutamine + 178 ADP + 5 L-aspartate + 17 L-glycine + 10 L-arginine + 8 L-asparagine + 10 L-serine + 2 L-cysteine + 7 L-isoleucine + 7 L-proline + 3 L-threonine + 2 L-tryptophan + 2 L-tyrosine + 9 L-leucine + 11 L-lysine + 3 L-phenylalanine + 14 L-valine  (cytoplasm)

20113. YBL092W folding into c (YBL092W_folding_c)
   YBL092W_peptide -> YBL092W_folding  (cytoplasm)

20114. YBL092W Misfolding (YBL092W_misfold_c)
   YBL092W_folding -> YBL092W_misfolding  (cytoplasm)

20115. YBL092W Misfolding (YBL092W_degradation_misfolding_c)
   YBL092W_misfolding -> YBL092W_subunit  (cytoplasm)

20116. r_YBL092W_subunit_degradation
   169 H2O + 169 ATP + YBL092W_subunit -> 169 H+ + 169 phosphate + 4 L-glutamate + 3 L-methionine + 12 L-alanine + 2 L-glutamine + 169 ADP + 3 L-aspartate + 7 L-glycine + 11 L-arginine + 7 L-asparagine + 8 L-serine + 8 L-histidine + 8 L-isoleucine + 5 L-proline + 8 L-threonine + L-tryptophan + 3 L-tyrosine + 9 L-leucine + 19 L-lysine + 4 L-phenylalanine + 9 L-valine  (cytoplasm)

20117. YBR031W folding into c (YBR031W_folding_c)
   YBR031W_peptide -> YBR031W_folding  (cytoplasm)

20118. YBR031W Misfolding (YBR031W_misfold_c)
   YBR031W_folding -> YBR031W_misfolding  (cytoplasm)

20119. YBR031W Misfolding (YBR031W_degradation_misfolding_c)
   YBR031W_misfolding -> YBR031W_subunit  (cytoplasm)

20120. r_YBR031W_subunit_degradation
   470 H2O + 470 ATP + YBR031W_subunit -> 470 H+ + 470 phosphate + 16 L-glutamate + 4 L-methionine + 45 L-alanine + 12 L-glutamine + 470 ADP + 7 L-aspartate + 28 L-glycine + 25 L-arginine + 16 L-asparagine + 25 L-serine + L-cysteine + 10 L-histidine + 15 L-isoleucine + 17 L-proline + 28 L-threonine + 6 L-tryptophan + 6 L-tyrosine + 28 L-leucine + 32 L-lysine + 8 L-phenylalanine + 34 L-valine  (cytoplasm)

20121. YBR048W folding into c (YBR048W_folding_c)
   YBR048W_peptide -> YBR048W_folding  (cytoplasm)

20122. YBR048W Misfolding (YBR048W_misfold_c)
   YBR048W_folding -> YBR048W_misfolding  (cytoplasm)

20123. YBR048W Misfolding (YBR048W_degradation_misfolding_c)
   YBR048W_misfolding -> YBR048W_subunit  (cytoplasm)

20124. r_YBR048W_subunit_degradation
   202 H2O + 202 ATP + YBR048W_subunit -> 202 H+ + 202 phosphate + 4 L-glutamate + 3 L-methionine + 10 L-alanine + 6 L-glutamine + 202 ADP + 2 L-aspartate + 9 L-glycine + 12 L-arginine + 7 L-asparagine + 9 L-serine + 2 L-cysteine + 5 L-histidine + 10 L-isoleucine + 8 L-proline + 13 L-threonine + L-tryptophan + 6 L-tyrosine + 5 L-leucine + 20 L-lysine + 8 L-phenylalanine + 17 L-valine  (cytoplasm)

20125. YBR082C folding into c (YBR082C_folding_c)
   YBR082C_peptide -> YBR082C_folding  (cytoplasm)

20126. YBR082C Misfolding (YBR082C_misfold_c)
   YBR082C_folding -> YBR082C_misfolding  (cytoplasm)

20127. YBR082C Misfolding (YBR082C_degradation_misfolding_c)
   YBR082C_misfolding -> YBR082C_subunit  (cytoplasm)

20128. r_YBR082C_subunit_degradation
   192 H2O + 192 ATP + YBR082C_subunit -> 192 H+ + 192 phosphate + 5 L-glutamate + 3 L-methionine + 12 L-alanine + 2 L-glutamine + 192 ADP + 12 L-aspartate + 6 L-glycine + 4 L-arginine + 5 L-asparagine + 14 L-serine + 3 L-cysteine + 4 L-histidine + 11 L-isoleucine + 15 L-proline + 9 L-threonine + 3 L-tryptophan + 7 L-tyrosine + 13 L-leucine + 11 L-lysine + 5 L-phenylalanine + 5 L-valine  (cytoplasm)

20129. YBR084C_A folding into c (YBR084C_A_folding_c)
   YBR084C_A_peptide -> YBR084C_A_folding  (cytoplasm)

20130. YBR084C_A Misfolding (YBR084C_A_misfold_c)
   YBR084C_A_folding -> YBR084C_A_misfolding  (cytoplasm)

20131. YBR084C_A Misfolding (YBR084C_A_degradation_misfolding_c)
   YBR084C_A_misfolding -> YBR084C_A_subunit  (cytoplasm)

20132. r_YBR084C_A_subunit_degradation
   245 H2O + 245 ATP + YBR084C_A_subunit -> 245 H+ + 245 phosphate + 12 L-glutamate + 2 L-methionine + 26 L-alanine + 7 L-glutamine + 245 ADP + 7 L-aspartate + 9 L-glycine + 28 L-arginine + 8 L-asparagine + 9 L-serine + 7 L-histidine + 7 L-isoleucine + 2 L-proline + 6 L-threonine + 2 L-tryptophan + 4 L-tyrosine + 16 L-leucine + 23 L-lysine + L-phenylalanine + 14 L-valine  (cytoplasm)

20133. YBR181C folding into c (YBR181C_folding_c)
   YBR181C_peptide -> YBR181C_folding  (cytoplasm)

20134. YBR181C Misfolding (YBR181C_misfold_c)
   YBR181C_folding -> YBR181C_misfolding  (cytoplasm)

20135. YBR181C Misfolding (YBR181C_degradation_misfolding_c)
   YBR181C_misfolding -> YBR181C_subunit  (cytoplasm)

20136. r_YBR181C_subunit_degradation
   306 H2O + 306 ATP + YBR181C_subunit -> 306 H+ + 306 phosphate + 17 L-glutamate + 3 L-methionine + 18 L-alanine + 12 L-glutamine + 306 ADP + 12 L-aspartate + 17 L-glycine + 28 L-arginine + 7 L-asparagine + 9 L-serine + L-cysteine + 2 L-histidine + 12 L-isoleucine + 9 L-proline + 10 L-threonine + 5 L-tyrosine + 20 L-leucine + 28 L-lysine + 9 L-phenylalanine + 18 L-valine  (cytoplasm)

20137. YBR189W folding into c (YBR189W_folding_c)
   YBR189W_peptide -> YBR189W_folding  (cytoplasm)

20138. YBR189W Misfolding (YBR189W_misfold_c)
   YBR189W_folding -> YBR189W_misfolding  (cytoplasm)

20139. YBR189W Misfolding (YBR189W_degradation_misfolding_c)
   YBR189W_misfolding -> YBR189W_subunit  (cytoplasm)

20140. r_YBR189W_subunit_degradation
   253 H2O + 253 ATP + YBR189W_subunit -> 253 H+ + 253 phosphate + 17 L-glutamate + 3 L-methionine + 20 L-alanine + 5 L-glutamine + 253 ADP + 10 L-aspartate + 10 L-glycine + 24 L-arginine + 4 L-asparagine + 12 L-serine + 4 L-histidine + 9 L-isoleucine + 9 L-proline + 7 L-threonine + 6 L-tyrosine + 20 L-leucine + 17 L-lysine + 7 L-phenylalanine + 12 L-valine  (cytoplasm)

20141. YBR191W folding into c (YBR191W_folding_c)
   YBR191W_peptide -> YBR191W_folding  (cytoplasm)

20142. YBR191W Misfolding (YBR191W_misfold_c)
   YBR191W_folding -> YBR191W_misfolding  (cytoplasm)

20143. YBR191W Misfolding (YBR191W_degradation_misfolding_c)
   YBR191W_misfolding -> YBR191W_subunit  (cytoplasm)

20144. r_YBR191W_subunit_degradation
   208 H2O + 208 ATP + YBR191W_subunit -> 208 H+ + 208 phosphate + 8 L-glutamate + 5 L-methionine + 11 L-alanine + 9 L-glutamine + 208 ADP + 3 L-aspartate + 12 L-glycine + 14 L-arginine + 7 L-asparagine + 9 L-serine + L-cysteine + 6 L-histidine + 8 L-isoleucine + 6 L-proline + 7 L-threonine + 8 L-tyrosine + 8 L-leucine + 17 L-lysine + 5 L-phenylalanine + 17 L-valine  (cytoplasm)

20145. YBR267W folding into c (YBR267W_folding_c)
   YBR267W_peptide -> YBR267W_folding  (cytoplasm)

20146. YBR267W Misfolding (YBR267W_misfold_c)
   YBR267W_folding -> YBR267W_misfolding  (cytoplasm)

20147. YBR267W Misfolding (YBR267W_degradation_misfolding_c)
   YBR267W_misfolding -> YBR267W_subunit  (cytoplasm)

20148. r_YBR267W_subunit_degradation
   510 H2O + 510 ATP + YBR267W_subunit -> 510 H+ + 510 phosphate + 46 L-glutamate + 10 L-methionine + 19 L-alanine + 23 L-glutamine + 510 ADP + 24 L-aspartate + 15 L-glycine + 23 L-arginine + 19 L-asparagine + 27 L-serine + 7 L-cysteine + 11 L-histidine + 13 L-isoleucine + 15 L-proline + 19 L-threonine + 3 L-tryptophan + 14 L-tyrosine + 35 L-leucine + 38 L-lysine + 14 L-phenylalanine + 19 L-valine  (cytoplasm)

20149. YCR031C folding into c (YCR031C_folding_c)
   YCR031C_peptide -> YCR031C_folding  (cytoplasm)

20150. YCR031C Misfolding (YCR031C_misfold_c)
   YCR031C_folding -> YCR031C_misfolding  (cytoplasm)

20151. YCR031C Misfolding (YCR031C_degradation_misfolding_c)
   YCR031C_misfolding -> YCR031C_subunit  (cytoplasm)

20152. r_YCR031C_subunit_degradation
   178 H2O + 178 ATP + YCR031C_subunit -> 178 H+ + 178 phosphate + 4 L-glutamate + 4 L-methionine + 17 L-alanine + 4 L-glutamine + 178 ADP + 8 L-aspartate + 15 L-glycine + 15 L-arginine + 3 L-asparagine + 9 L-serine + L-cysteine + 2 L-histidine + 6 L-isoleucine + 5 L-proline + 11 L-threonine + 2 L-tyrosine + 6 L-leucine + 9 L-lysine + 3 L-phenylalanine + 14 L-valine  (cytoplasm)

20153. YDL007W folding into c (YDL007W_folding_c)
   YDL007W_peptide -> YDL007W_folding  (cytoplasm)

20154. YDL007W Misfolding (YDL007W_misfold_c)
   YDL007W_folding -> YDL007W_misfolding  (cytoplasm)

20155. YDL007W Misfolding (YDL007W_degradation_misfolding_c)
   YDL007W_misfolding -> YDL007W_subunit  (cytoplasm)

20156. r_YDL007W_subunit_degradation
   568 H2O + 568 ATP + YDL007W_subunit -> 568 H+ + 568 phosphate + 42 L-glutamate + 15 L-methionine + 20 L-alanine + 17 L-glutamine + 568 ADP + 28 L-aspartate + 32 L-glycine + 20 L-arginine + 14 L-asparagine + 28 L-serine + 4 L-cysteine + 6 L-histidine + 31 L-isoleucine + 23 L-proline + 23 L-threonine + 10 L-tyrosine + 47 L-leucine + 44 L-lysine + 10 L-phenylalanine + 24 L-valine  (cytoplasm)

20157. YDL061C folding into c (YDL061C_folding_c)
   YDL061C_peptide -> YDL061C_folding  (cytoplasm)

20158. YDL061C Misfolding (YDL061C_misfold_c)
   YDL061C_folding -> YDL061C_misfolding  (cytoplasm)

20159. YDL061C Misfolding (YDL061C_degradation_misfolding_c)
   YDL061C_misfolding -> YDL061C_subunit  (cytoplasm)

20160. r_YDL061C_subunit_degradation
   72 H2O + 72 ATP + YDL061C_subunit -> 72 H+ + 72 phosphate + 2 L-glutamate + 2 L-methionine + 2 L-alanine + 2 L-glutamine + 72 ADP + 2 L-aspartate + 4 L-glycine + 8 L-arginine + 3 L-asparagine + 4 L-serine + 4 L-cysteine + 4 L-histidine + 2 L-isoleucine + L-proline + L-threonine + L-tryptophan + 2 L-tyrosine + 2 L-leucine + 4 L-lysine + 4 L-phenylalanine + 3 L-valine  (cytoplasm)

20161. YDL075W folding into c (YDL075W_folding_c)
   YDL075W_peptide -> YDL075W_folding  (cytoplasm)

20162. YDL075W Misfolding (YDL075W_misfold_c)
   YDL075W_folding -> YDL075W_misfolding  (cytoplasm)

20163. YDL075W Misfolding (YDL075W_degradation_misfolding_c)
   YDL075W_misfolding -> YDL075W_subunit  (cytoplasm)

20164. r_YDL075W_subunit_degradation
   146 H2O + 146 ATP + YDL075W_subunit -> 146 H+ + 146 phosphate + 10 L-glutamate + 3 L-methionine + 10 L-alanine + 2 L-glutamine + 146 ADP + 5 L-aspartate + 6 L-glycine + 11 L-arginine + 4 L-asparagine + 4 L-serine + 3 L-histidine + 4 L-isoleucine + 4 L-proline + 4 L-threonine + L-tryptophan + 3 L-tyrosine + 11 L-leucine + 13 L-lysine + 3 L-phenylalanine + 13 L-valine  (cytoplasm)

20165. YDL081C folding into c (YDL081C_folding_c)
   YDL081C_peptide -> YDL081C_folding  (cytoplasm)

20166. YDL081C Misfolding (YDL081C_misfold_c)
   YDL081C_folding -> YDL081C_misfolding  (cytoplasm)

20167. YDL081C Misfolding (YDL081C_degradation_misfolding_c)
   YDL081C_misfolding -> YDL081C_subunit  (cytoplasm)

20168. r_YDL081C_subunit_degradation
   137 H2O + 137 ATP + YDL081C_subunit -> 137 H+ + 137 phosphate + 15 L-glutamate + 3 L-methionine + 20 L-alanine + L-glutamine + 137 ADP + 8 L-aspartate + 10 L-glycine + 5 L-asparagine + 8 L-serine + 5 L-isoleucine + 2 L-proline + 3 L-threonine + L-tryptophan + L-tyrosine + 11 L-leucine + 5 L-lysine + 4 L-phenylalanine + 5 L-valine  (cytoplasm)

20169. YDL082W folding into c (YDL082W_folding_c)
   YDL082W_peptide -> YDL082W_folding  (cytoplasm)

20170. YDL082W Misfolding (YDL082W_misfold_c)
   YDL082W_folding -> YDL082W_misfolding  (cytoplasm)

20171. YDL082W Misfolding (YDL082W_degradation_misfolding_c)
   YDL082W_misfolding -> YDL082W_subunit  (cytoplasm)

20172. r_YDL082W_subunit_degradation
   258 H2O + 258 ATP + YDL082W_subunit -> 258 H+ + 258 phosphate + 14 L-glutamate + 2 L-methionine + 32 L-alanine + 9 L-glutamine + 258 ADP + 6 L-aspartate + 8 L-glycine + 26 L-arginine + 9 L-asparagine + 6 L-serine + 4 L-histidine + 10 L-isoleucine + 9 L-proline + 8 L-threonine + L-tryptophan + 3 L-tyrosine + 11 L-leucine + 20 L-lysine + 8 L-phenylalanine + 14 L-valine  (cytoplasm)

20173. YDL083C folding into c (YDL083C_folding_c)
   YDL083C_peptide -> YDL083C_folding  (cytoplasm)

20174. YDL083C Misfolding (YDL083C_misfold_c)
   YDL083C_folding -> YDL083C_misfolding  (cytoplasm)

20175. YDL083C Misfolding (YDL083C_degradation_misfolding_c)
   YDL083C_misfolding -> YDL083C_subunit  (cytoplasm)

20176. r_YDL083C_subunit_degradation
   185 H2O + 185 ATP + YDL083C_subunit -> 185 H+ + 185 phosphate + 6 L-glutamate + 2 L-methionine + 12 L-alanine + 6 L-glutamine + 185 ADP + 5 L-aspartate + 12 L-glycine + 10 L-arginine + 3 L-asparagine + 11 L-serine + 3 L-histidine + 8 L-isoleucine + 6 L-proline + 6 L-threonine + 6 L-tyrosine + 11 L-leucine + 17 L-lysine + 6 L-phenylalanine + 14 L-valine  (cytoplasm)

20177. YDL097C folding into c (YDL097C_folding_c)
   YDL097C_peptide -> YDL097C_folding  (cytoplasm)

20178. YDL097C Misfolding (YDL097C_misfold_c)
   YDL097C_folding -> YDL097C_misfolding  (cytoplasm)

20179. YDL097C Misfolding (YDL097C_degradation_misfolding_c)
   YDL097C_misfolding -> YDL097C_subunit  (cytoplasm)

20180. r_YDL097C_subunit_degradation
   564 H2O + 564 ATP + YDL097C_subunit -> 564 H+ + 564 phosphate + 35 L-glutamate + 11 L-methionine + 30 L-alanine + 21 L-glutamine + 564 ADP + 28 L-aspartate + 13 L-glycine + 13 L-arginine + 19 L-asparagine + 36 L-serine + 6 L-cysteine + 10 L-histidine + 21 L-isoleucine + 7 L-proline + 21 L-threonine + L-tryptophan + 23 L-tyrosine + 57 L-leucine + 43 L-lysine + 16 L-phenylalanine + 24 L-valine  (cytoplasm)

20181. YDL130W folding into c (YDL130W_folding_c)
   YDL130W_peptide -> YDL130W_folding  (cytoplasm)

20182. YDL130W Misfolding (YDL130W_misfold_c)
   YDL130W_folding -> YDL130W_misfolding  (cytoplasm)

20183. YDL130W Misfolding (YDL130W_degradation_misfolding_c)
   YDL130W_misfolding -> YDL130W_subunit  (cytoplasm)

20184. r_YDL130W_subunit_degradation
   137 H2O + 137 ATP + YDL130W_subunit -> 137 H+ + 137 phosphate + 11 L-glutamate + 3 L-methionine + 24 L-alanine + 137 ADP + 11 L-aspartate + 12 L-glycine + 4 L-asparagine + 7 L-serine + L-histidine + 6 L-isoleucine + L-proline + 3 L-threonine + L-tryptophan + L-tyrosine + 8 L-leucine + 5 L-lysine + 5 L-phenylalanine + 4 L-valine  (cytoplasm)

20185. YDL133C_A folding into c (YDL133C_A_folding_c)
   YDL133C_A_peptide -> YDL133C_A_folding  (cytoplasm)

20186. YDL133C_A Misfolding (YDL133C_A_misfold_c)
   YDL133C_A_folding -> YDL133C_A_misfolding  (cytoplasm)

20187. YDL133C_A Misfolding (YDL133C_A_degradation_misfolding_c)
   YDL133C_A_misfolding -> YDL133C_A_subunit  (cytoplasm)

20188. r_YDL133C_A_subunit_degradation
   32 H2O + 32 ATP + YDL133C_A_subunit -> 32 H+ + 32 phosphate + 2 L-methionine + 2 L-alanine + 32 ADP + 10 L-arginine + L-serine + L-threonine + L-tryptophan + L-leucine + 7 L-lysine + L-valine  (cytoplasm)

20189. YDL136W folding into c (YDL136W_folding_c)
   YDL136W_peptide -> YDL136W_folding  (cytoplasm)

20190. YDL136W Misfolding (YDL136W_misfold_c)
   YDL136W_folding -> YDL136W_misfolding  (cytoplasm)

20191. YDL136W Misfolding (YDL136W_degradation_misfolding_c)
   YDL136W_misfolding -> YDL136W_subunit  (cytoplasm)

20192. r_YDL136W_subunit_degradation
   156 H2O + 156 ATP + YDL136W_subunit -> 156 H+ + 156 phosphate + 8 L-glutamate + 2 L-methionine + 13 L-alanine + 11 L-glutamine + 156 ADP + 2 L-aspartate + 2 L-glycine + 11 L-arginine + L-asparagine + 6 L-serine + L-cysteine + 5 L-isoleucine + 4 L-proline + 6 L-threonine + 4 L-tyrosine + 13 L-leucine + 22 L-lysine + 2 L-phenylalanine + 8 L-valine  (cytoplasm)

20193. YDL147W folding into c (YDL147W_folding_c)
   YDL147W_peptide -> YDL147W_folding  (cytoplasm)

20194. YDL147W Misfolding (YDL147W_misfold_c)
   YDL147W_folding -> YDL147W_misfolding  (cytoplasm)

20195. YDL147W Misfolding (YDL147W_degradation_misfolding_c)
   YDL147W_misfolding -> YDL147W_subunit  (cytoplasm)

20196. r_YDL147W_subunit_degradation
   578 H2O + 578 ATP + YDL147W_subunit -> 578 H+ + 578 phosphate + 45 L-glutamate + 9 L-methionine + 20 L-alanine + 24 L-glutamine + 578 ADP + 25 L-aspartate + 10 L-glycine + 15 L-arginine + 24 L-asparagine + 33 L-serine + 2 L-cysteine + 11 L-histidine + 35 L-isoleucine + 9 L-proline + 19 L-threonine + 5 L-tryptophan + 18 L-tyrosine + 61 L-leucine + 46 L-lysine + 8 L-phenylalanine + 27 L-valine  (cytoplasm)

20197. YDL184C folding into c (YDL184C_folding_c)
   YDL184C_peptide -> YDL184C_folding  (cytoplasm)

20198. YDL184C Misfolding (YDL184C_misfold_c)
   YDL184C_folding -> YDL184C_misfolding  (cytoplasm)

20199. YDL184C Misfolding (YDL184C_degradation_misfolding_c)
   YDL184C_misfolding -> YDL184C_subunit  (cytoplasm)

20200. r_YDL184C_subunit_degradation
   32 H2O + 32 ATP + YDL184C_subunit -> 32 H+ + 32 phosphate + 2 L-methionine + 2 L-alanine + 32 ADP + 10 L-arginine + L-serine + L-threonine + L-tryptophan + L-leucine + 7 L-lysine + L-valine  (cytoplasm)

20201. YDL191W folding into c (YDL191W_folding_c)
   YDL191W_peptide -> YDL191W_folding  (cytoplasm)

20202. YDL191W Misfolding (YDL191W_misfold_c)
   YDL191W_folding -> YDL191W_misfolding  (cytoplasm)

20203. YDL191W Misfolding (YDL191W_degradation_misfolding_c)
   YDL191W_misfolding -> YDL191W_subunit  (cytoplasm)

20204. r_YDL191W_subunit_degradation
   156 H2O + 156 ATP + YDL191W_subunit -> 156 H+ + 156 phosphate + 8 L-glutamate + 2 L-methionine + 13 L-alanine + 11 L-glutamine + 156 ADP + 2 L-aspartate + 2 L-glycine + 11 L-arginine + L-asparagine + 6 L-serine + L-cysteine + 5 L-isoleucine + 4 L-proline + 6 L-threonine + 4 L-tyrosine + 13 L-leucine + 22 L-lysine + 2 L-phenylalanine + 8 L-valine  (cytoplasm)

20205. YDR012W folding into c (YDR012W_folding_c)
   YDR012W_peptide -> YDR012W_folding  (cytoplasm)

20206. YDR012W Misfolding (YDR012W_misfold_c)
   YDR012W_folding -> YDR012W_misfolding  (cytoplasm)

20207. YDR012W Misfolding (YDR012W_degradation_misfolding_c)
   YDR012W_misfolding -> YDR012W_subunit  (cytoplasm)

20208. r_YDR012W_subunit_degradation
   470 H2O + 470 ATP + YDR012W_subunit -> 470 H+ + 470 phosphate + 16 L-glutamate + 4 L-methionine + 46 L-alanine + 12 L-glutamine + 470 ADP + 7 L-aspartate + 28 L-glycine + 25 L-arginine + 16 L-asparagine + 25 L-serine + L-cysteine + 10 L-histidine + 15 L-isoleucine + 17 L-proline + 27 L-threonine + 6 L-tryptophan + 6 L-tyrosine + 28 L-leucine + 32 L-lysine + 8 L-phenylalanine + 34 L-valine  (cytoplasm)

20209. YDR025W folding into c (YDR025W_folding_c)
   YDR025W_peptide -> YDR025W_folding  (cytoplasm)

20210. YDR025W Misfolding (YDR025W_misfold_c)
   YDR025W_folding -> YDR025W_misfolding  (cytoplasm)

20211. YDR025W Misfolding (YDR025W_degradation_misfolding_c)
   YDR025W_misfolding -> YDR025W_subunit  (cytoplasm)

20212. r_YDR025W_subunit_degradation
   202 H2O + 202 ATP + YDR025W_subunit -> 202 H+ + 202 phosphate + 4 L-glutamate + 3 L-methionine + 10 L-alanine + 6 L-glutamine + 202 ADP + 2 L-aspartate + 9 L-glycine + 12 L-arginine + 7 L-asparagine + 9 L-serine + 2 L-cysteine + 5 L-histidine + 10 L-isoleucine + 8 L-proline + 13 L-threonine + L-tryptophan + 6 L-tyrosine + 5 L-leucine + 20 L-lysine + 8 L-phenylalanine + 17 L-valine  (cytoplasm)

20213. YDR064W folding into c (YDR064W_folding_c)
   YDR064W_peptide -> YDR064W_folding  (cytoplasm)

20214. YDR064W Misfolding (YDR064W_misfold_c)
   YDR064W_folding -> YDR064W_misfolding  (cytoplasm)

20215. YDR064W Misfolding (YDR064W_degradation_misfolding_c)
   YDR064W_misfolding -> YDR064W_subunit  (cytoplasm)

20216. r_YDR064W_subunit_degradation
   196 H2O + 196 ATP + YDR064W_subunit -> 196 H+ + 196 phosphate + 7 L-glutamate + 4 L-methionine + 15 L-alanine + 3 L-glutamine + 196 ADP + 4 L-aspartate + 8 L-glycine + 14 L-arginine + 6 L-asparagine + 14 L-serine + 4 L-histidine + 13 L-isoleucine + 7 L-proline + 5 L-threonine + 2 L-tryptophan + 7 L-tyrosine + 14 L-leucine + 13 L-lysine + 2 L-phenylalanine + 10 L-valine  (cytoplasm)

20217. YDR101C folding into c (YDR101C_folding_c)
   YDR101C_peptide -> YDR101C_folding  (cytoplasm)

20218. YDR101C Misfolding (YDR101C_misfold_c)
   YDR101C_folding -> YDR101C_misfolding  (cytoplasm)

20219. YDR101C Misfolding (YDR101C_degradation_misfolding_c)
   YDR101C_misfolding -> YDR101C_subunit  (cytoplasm)

20220. r_YDR101C_subunit_degradation
   770 H2O + 770 ATP + YDR101C_subunit -> 770 H+ + 770 phosphate + 34 L-glutamate + 10 L-methionine + 35 L-alanine + 27 L-glutamine + 770 ADP + 31 L-aspartate + 38 L-glycine + 23 L-arginine + 23 L-asparagine + 51 L-serine + 9 L-cysteine + 15 L-histidine + 38 L-isoleucine + 27 L-proline + 52 L-threonine + 6 L-tryptophan + 15 L-tyrosine + 68 L-leucine + 40 L-lysine + 12 L-phenylalanine + 40 L-valine  (cytoplasm)

20221. YDR363W_A folding into c (YDR363W_A_folding_c)
   YDR363W_A_peptide -> YDR363W_A_folding  (cytoplasm)

20222. YDR363W_A Misfolding (YDR363W_A_misfold_c)
   YDR363W_A_folding -> YDR363W_A_misfolding  (cytoplasm)

20223. YDR363W_A Misfolding (YDR363W_A_degradation_misfolding_c)
   YDR363W_A_misfolding -> YDR363W_A_subunit  (cytoplasm)

20224. r_YDR363W_A_subunit_degradation
   115 H2O + 115 ATP + YDR363W_A_subunit -> 115 H+ + 115 phosphate + 13 L-glutamate + 2 L-methionine + 7 L-alanine + 4 L-glutamine + 115 ADP + 12 L-aspartate + L-glycine + 2 L-arginine + 8 L-asparagine + 4 L-serine + 5 L-isoleucine + L-proline + 7 L-threonine + 3 L-tryptophan + L-tyrosine + 4 L-leucine + 9 L-lysine + 3 L-phenylalanine + 4 L-valine  (cytoplasm)

20225. YDR382W folding into c (YDR382W_folding_c)
   YDR382W_peptide -> YDR382W_folding  (cytoplasm)

20226. YDR382W Misfolding (YDR382W_misfold_c)
   YDR382W_folding -> YDR382W_misfolding  (cytoplasm)

20227. YDR382W Misfolding (YDR382W_degradation_misfolding_c)
   YDR382W_misfolding -> YDR382W_subunit  (cytoplasm)

20228. r_YDR382W_subunit_degradation
   143 H2O + 143 ATP + YDR382W_subunit -> 143 H+ + 143 phosphate + 16 L-glutamate + 3 L-methionine + 23 L-alanine + 2 L-glutamine + 143 ADP + 7 L-aspartate + 14 L-glycine + L-arginine + 2 L-asparagine + 8 L-serine + 4 L-isoleucine + 2 L-proline + 2 L-threonine + 2 L-tyrosine + 9 L-leucine + 7 L-lysine + 3 L-phenylalanine + 6 L-valine  (cytoplasm)

20229. YDR394W folding into c (YDR394W_folding_c)
   YDR394W_peptide -> YDR394W_folding  (cytoplasm)

20230. YDR394W Misfolding (YDR394W_misfold_c)
   YDR394W_folding -> YDR394W_misfolding  (cytoplasm)

20231. YDR394W Misfolding (YDR394W_degradation_misfolding_c)
   YDR394W_misfolding -> YDR394W_subunit  (cytoplasm)

20232. r_YDR394W_subunit_degradation
   556 H2O + 556 ATP + YDR394W_subunit -> 556 H+ + 556 phosphate + 33 L-glutamate + 12 L-methionine + 32 L-alanine + 18 L-glutamine + 556 ADP + 31 L-aspartate + 22 L-glycine + 30 L-arginine + 17 L-asparagine + 30 L-serine + 4 L-histidine + 29 L-isoleucine + 19 L-proline + 21 L-threonine + 12 L-tyrosine + 46 L-leucine + 26 L-lysine + 12 L-phenylalanine + 35 L-valine  (cytoplasm)

20233. YDR418W folding into c (YDR418W_folding_c)
   YDR418W_peptide -> YDR418W_folding  (cytoplasm)

20234. YDR418W Misfolding (YDR418W_misfold_c)
   YDR418W_folding -> YDR418W_misfolding  (cytoplasm)

20235. YDR418W Misfolding (YDR418W_degradation_misfolding_c)
   YDR418W_misfolding -> YDR418W_subunit  (cytoplasm)

20236. r_YDR418W_subunit_degradation
   214 H2O + 214 ATP + YDR418W_subunit -> 214 H+ + 214 phosphate + 12 L-glutamate + 3 L-methionine + 16 L-alanine + 6 L-glutamine + 214 ADP + 8 L-aspartate + 13 L-glycine + 8 L-arginine + 7 L-asparagine + 10 L-serine + L-cysteine + 2 L-histidine + 15 L-isoleucine + 11 L-proline + 6 L-threonine + 2 L-tyrosine + 11 L-leucine + 18 L-lysine + 4 L-phenylalanine + 13 L-valine  (cytoplasm)

20237. YDR427W folding into c (YDR427W_folding_c)
   YDR427W_peptide -> YDR427W_folding  (cytoplasm)

20238. YDR427W Misfolding (YDR427W_misfold_c)
   YDR427W_folding -> YDR427W_misfolding  (cytoplasm)

20239. YDR427W Misfolding (YDR427W_degradation_misfolding_c)
   YDR427W_misfolding -> YDR427W_subunit  (cytoplasm)

20240. r_YDR427W_subunit_degradation
   510 H2O + 510 ATP + YDR427W_subunit -> 510 H+ + 510 phosphate + 23 L-glutamate + 9 L-methionine + 14 L-alanine + 18 L-glutamine + 510 ADP + 35 L-aspartate + 11 L-glycine + 14 L-arginine + 19 L-asparagine + 35 L-serine + L-cysteine + 8 L-histidine + 28 L-isoleucine + 9 L-proline + 19 L-threonine + 5 L-tryptophan + 14 L-tyrosine + 57 L-leucine + 35 L-lysine + 23 L-phenylalanine + 17 L-valine  (cytoplasm)

20241. YDR447C folding into c (YDR447C_folding_c)
   YDR447C_peptide -> YDR447C_folding  (cytoplasm)

20242. YDR447C Misfolding (YDR447C_misfold_c)
   YDR447C_folding -> YDR447C_misfolding  (cytoplasm)

20243. YDR447C Misfolding (YDR447C_degradation_misfolding_c)
   YDR447C_misfolding -> YDR447C_subunit  (cytoplasm)

20244. r_YDR447C_subunit_degradation
   176 H2O + 176 ATP + YDR447C_subunit -> 176 H+ + 176 phosphate + 7 L-glutamate + 3 L-methionine + 6 L-alanine + 7 L-glutamine + 176 ADP + 7 L-aspartate + 6 L-glycine + 17 L-arginine + 7 L-asparagine + 10 L-serine + L-cysteine + L-histidine + 7 L-isoleucine + 4 L-proline + 8 L-threonine + 5 L-tyrosine + 15 L-leucine + 14 L-lysine + 2 L-phenylalanine + 10 L-valine  (cytoplasm)

20245. YDR450W folding into c (YDR450W_folding_c)
   YDR450W_peptide -> YDR450W_folding  (cytoplasm)

20246. YDR450W Misfolding (YDR450W_misfold_c)
   YDR450W_folding -> YDR450W_misfolding  (cytoplasm)

20247. YDR450W Misfolding (YDR450W_degradation_misfolding_c)
   YDR450W_misfolding -> YDR450W_subunit  (cytoplasm)

20248. r_YDR450W_subunit_degradation
   189 H2O + 189 ATP + YDR450W_subunit -> 189 H+ + 189 phosphate + 7 L-glutamate + 3 L-methionine + 7 L-alanine + 8 L-glutamine + 189 ADP + 8 L-aspartate + 10 L-glycine + 16 L-arginine + 9 L-asparagine + 4 L-serine + L-cysteine + 7 L-histidine + 10 L-isoleucine + 2 L-proline + 10 L-threonine + 2 L-tryptophan + 4 L-tyrosine + 15 L-leucine + 11 L-lysine + 3 L-phenylalanine + 10 L-valine  (cytoplasm)

20249. YDR471W folding into c (YDR471W_folding_c)
   YDR471W_peptide -> YDR471W_folding  (cytoplasm)

20250. YDR471W Misfolding (YDR471W_misfold_c)
   YDR471W_folding -> YDR471W_misfolding  (cytoplasm)

20251. YDR471W Misfolding (YDR471W_degradation_misfolding_c)
   YDR471W_misfolding -> YDR471W_subunit  (cytoplasm)

20252. r_YDR471W_subunit_degradation
   176 H2O + 176 ATP + YDR471W_subunit -> 176 H+ + 176 phosphate + 9 L-glutamate + 2 L-methionine + 12 L-alanine + 4 L-glutamine + 176 ADP + 2 L-aspartate + 8 L-glycine + 8 L-arginine + 3 L-asparagine + 7 L-serine + 6 L-histidine + 4 L-isoleucine + 6 L-proline + 6 L-threonine + L-tryptophan + 4 L-tyrosine + 6 L-leucine + 23 L-lysine + 9 L-phenylalanine + 17 L-valine  (cytoplasm)

20253. YDR500C folding into c (YDR500C_folding_c)
   YDR500C_peptide -> YDR500C_folding  (cytoplasm)

20254. YDR500C Misfolding (YDR500C_misfold_c)
   YDR500C_folding -> YDR500C_misfolding  (cytoplasm)

20255. YDR500C Misfolding (YDR500C_degradation_misfolding_c)
   YDR500C_misfolding -> YDR500C_subunit  (cytoplasm)

20256. r_YDR500C_subunit_degradation
   114 H2O + 114 ATP + YDR500C_subunit -> 114 H+ + 114 phosphate + 3 L-methionine + 7 L-alanine + 2 L-glutamine + 114 ADP + 9 L-glycine + 11 L-arginine + 4 L-asparagine + 10 L-serine + 4 L-cysteine + 6 L-histidine + 2 L-proline + 9 L-threonine + L-tryptophan + 2 L-tyrosine + 2 L-leucine + 11 L-lysine + 4 L-phenylalanine + 2 L-valine  (cytoplasm)

20257. YEL054C folding into c (YEL054C_folding_c)
   YEL054C_peptide -> YEL054C_folding  (cytoplasm)

20258. YEL054C Misfolding (YEL054C_misfold_c)
   YEL054C_folding -> YEL054C_misfolding  (cytoplasm)

20259. YEL054C Misfolding (YEL054C_degradation_misfolding_c)
   YEL054C_misfolding -> YEL054C_subunit  (cytoplasm)

20260. r_YEL054C_subunit_degradation
   214 H2O + 214 ATP + YEL054C_subunit -> 214 H+ + 214 phosphate + 12 L-glutamate + 3 L-methionine + 16 L-alanine + 6 L-glutamine + 214 ADP + 8 L-aspartate + 13 L-glycine + 8 L-arginine + 7 L-asparagine + 10 L-serine + L-cysteine + 2 L-histidine + 15 L-isoleucine + 11 L-proline + 6 L-threonine + 2 L-tyrosine + 11 L-leucine + 18 L-lysine + 4 L-phenylalanine + 13 L-valine  (cytoplasm)

20261. YER012W folding into c (YER012W_folding_c)
   YER012W_peptide -> YER012W_folding  (cytoplasm)

20262. YER012W Misfolding (YER012W_misfold_c)
   YER012W_folding -> YER012W_misfolding  (cytoplasm)

20263. YER012W Misfolding (YER012W_degradation_misfolding_c)
   YER012W_misfolding -> YER012W_subunit  (cytoplasm)

20264. r_YER012W_subunit_degradation
   257 H2O + 257 ATP + YER012W_subunit -> 257 H+ + 257 phosphate + 11 L-glutamate + 6 L-methionine + 10 L-alanine + 13 L-glutamine + 257 ADP + 17 L-aspartate + 13 L-glycine + 11 L-arginine + 3 L-asparagine + 15 L-serine + L-cysteine + 4 L-histidine + 14 L-isoleucine + 7 L-proline + 8 L-threonine + 11 L-tyrosine + 19 L-leucine + 14 L-lysine + 7 L-phenylalanine + 15 L-valine  (cytoplasm)

20265. YER021W folding into c (YER021W_folding_c)
   YER021W_peptide -> YER021W_folding  (cytoplasm)

20266. YER021W Misfolding (YER021W_misfold_c)
   YER021W_folding -> YER021W_misfolding  (cytoplasm)

20267. YER021W Misfolding (YER021W_degradation_misfolding_c)
   YER021W_misfolding -> YER021W_subunit  (cytoplasm)

20268. r_YER021W_subunit_degradation
   679 H2O + 679 ATP + YER021W_subunit -> 679 H+ + 679 phosphate + 36 L-glutamate + 14 L-methionine + 22 L-alanine + 20 L-glutamine + 679 ADP + 39 L-aspartate + 12 L-glycine + 19 L-arginine + 35 L-asparagine + 51 L-serine + 7 L-cysteine + 13 L-histidine + 36 L-isoleucine + 11 L-proline + 27 L-threonine + 3 L-tryptophan + 23 L-tyrosine + 71 L-leucine + 40 L-lysine + 21 L-phenylalanine + 24 L-valine  (cytoplasm)

20269. YER056C_A folding into c (YER056C_A_folding_c)
   YER056C_A_peptide -> YER056C_A_folding  (cytoplasm)

20270. YER056C_A Misfolding (YER056C_A_misfold_c)
   YER056C_A_folding -> YER056C_A_misfolding  (cytoplasm)

20271. YER056C_A Misfolding (YER056C_A_degradation_misfolding_c)
   YER056C_A_misfolding -> YER056C_A_subunit  (cytoplasm)

20272. r_YER056C_A_subunit_degradation
   157 H2O + 157 ATP + YER056C_A_subunit -> 157 H+ + 157 phosphate + 6 L-glutamate + 2 L-methionine + 11 L-alanine + 6 L-glutamine + 157 ADP + L-aspartate + 7 L-glycine + 13 L-arginine + 4 L-asparagine + 7 L-serine + 4 L-cysteine + 2 L-histidine + 7 L-isoleucine + 4 L-proline + 9 L-threonine + 3 L-tyrosine + 5 L-leucine + 19 L-lysine + 2 L-phenylalanine + 10 L-valine  (cytoplasm)

20273. YER074W folding into c (YER074W_folding_c)
   YER074W_peptide -> YER074W_folding  (cytoplasm)

20274. YER074W Misfolding (YER074W_misfold_c)
   YER074W_folding -> YER074W_misfolding  (cytoplasm)

20275. YER074W Misfolding (YER074W_degradation_misfolding_c)
   YER074W_misfolding -> YER074W_subunit  (cytoplasm)

20276. r_YER074W_subunit_degradation
   175 H2O + 175 ATP + YER074W_subunit -> 175 H+ + 175 phosphate + 8 L-glutamate + 2 L-methionine + 13 L-alanine + 5 L-glutamine + 175 ADP + 6 L-aspartate + 9 L-glycine + 14 L-arginine + 6 L-asparagine + 7 L-serine + L-histidine + 3 L-isoleucine + 3 L-proline + 5 L-threonine + 4 L-tyrosine + 9 L-leucine + 19 L-lysine + 7 L-phenylalanine + 15 L-valine  (cytoplasm)

20277. YER094C folding into c (YER094C_folding_c)
   YER094C_peptide -> YER094C_folding  (cytoplasm)

20278. YER094C Misfolding (YER094C_misfold_c)
   YER094C_folding -> YER094C_misfolding  (cytoplasm)

20279. YER094C Misfolding (YER094C_degradation_misfolding_c)
   YER094C_misfolding -> YER094C_subunit  (cytoplasm)

20280. r_YER094C_subunit_degradation
   266 H2O + 266 ATP + YER094C_subunit -> 266 H+ + 266 phosphate + 14 L-glutamate + 6 L-methionine + 14 L-alanine + 5 L-glutamine + 266 ADP + 13 L-aspartate + 18 L-glycine + 8 L-arginine + 7 L-asparagine + 16 L-serine + 4 L-cysteine + 2 L-histidine + 14 L-isoleucine + 7 L-proline + 10 L-threonine + L-tryptophan + 8 L-tyrosine + 19 L-leucine + 13 L-lysine + 12 L-phenylalanine + 15 L-valine  (cytoplasm)

20281. YER102W folding into c (YER102W_folding_c)
   YER102W_peptide -> YER102W_folding  (cytoplasm)

20282. YER102W Misfolding (YER102W_misfold_c)
   YER102W_folding -> YER102W_misfolding  (cytoplasm)

20283. YER102W Misfolding (YER102W_degradation_misfolding_c)
   YER102W_misfolding -> YER102W_subunit  (cytoplasm)

20284. r_YER102W_subunit_degradation
   260 H2O + 260 ATP + YER102W_subunit -> 260 H+ + 260 phosphate + 14 L-glutamate + 2 L-methionine + 23 L-alanine + 7 L-glutamine + 260 ADP + 3 L-aspartate + 16 L-glycine + 22 L-arginine + 8 L-asparagine + 17 L-serine + 2 L-cysteine + 4 L-histidine + 11 L-isoleucine + 4 L-proline + 12 L-threonine + 3 L-tryptophan + 6 L-tyrosine + 10 L-leucine + 22 L-lysine + 7 L-phenylalanine + 8 L-valine  (cytoplasm)

20285. YER117W folding into c (YER117W_folding_c)
   YER117W_peptide -> YER117W_folding  (cytoplasm)

20286. YER117W Misfolding (YER117W_misfold_c)
   YER117W_folding -> YER117W_misfolding  (cytoplasm)

20287. YER117W Misfolding (YER117W_degradation_misfolding_c)
   YER117W_misfolding -> YER117W_subunit  (cytoplasm)

20288. r_YER117W_subunit_degradation
   178 H2O + 178 ATP + YER117W_subunit -> 178 H+ + 178 phosphate + 4 L-glutamate + 7 L-methionine + 15 L-alanine + 2 L-glutamine + 178 ADP + 5 L-aspartate + 17 L-glycine + 10 L-arginine + 8 L-asparagine + 10 L-serine + 2 L-cysteine + 7 L-isoleucine + 7 L-proline + 3 L-threonine + 2 L-tryptophan + 2 L-tyrosine + 9 L-leucine + 11 L-lysine + 3 L-phenylalanine + 14 L-valine  (cytoplasm)

20289. YER131W folding into c (YER131W_folding_c)
   YER131W_peptide -> YER131W_folding  (cytoplasm)

20290. YER131W Misfolding (YER131W_misfold_c)
   YER131W_folding -> YER131W_misfolding  (cytoplasm)

20291. YER131W Misfolding (YER131W_degradation_misfolding_c)
   YER131W_misfolding -> YER131W_subunit  (cytoplasm)

20292. r_YER131W_subunit_degradation
   154 H2O + 154 ATP + YER131W_subunit -> 154 H+ + 154 phosphate + 4 L-glutamate + 3 L-methionine + 16 L-alanine + L-glutamine + 154 ADP + 4 L-aspartate + 3 L-glycine + 16 L-arginine + 8 L-asparagine + 8 L-serine + 4 L-cysteine + 3 L-histidine + 6 L-isoleucine + 9 L-proline + L-threonine + 4 L-tyrosine + 4 L-leucine + 15 L-lysine + L-phenylalanine + 10 L-valine  (cytoplasm)

20293. YER143W folding into c (YER143W_folding_c)
   YER143W_peptide -> YER143W_folding  (cytoplasm)

20294. YER143W Misfolding (YER143W_misfold_c)
   YER143W_folding -> YER143W_misfolding  (cytoplasm)

20295. YER143W Misfolding (YER143W_degradation_misfolding_c)
   YER143W_misfolding -> YER143W_subunit  (cytoplasm)

20296. r_YER143W_subunit_degradation
   556 H2O + 556 ATP + YER143W_subunit -> 556 H+ + 556 phosphate + 25 L-glutamate + 14 L-methionine + 31 L-alanine + 24 L-glutamine + 556 ADP + 30 L-aspartate + 27 L-glycine + 22 L-arginine + 19 L-asparagine + 21 L-serine + 3 L-cysteine + 3 L-histidine + 32 L-isoleucine + 26 L-proline + 39 L-threonine + 10 L-tyrosine + 51 L-leucine + 21 L-lysine + 15 L-phenylalanine + 16 L-valine  (cytoplasm)

20297. YFL007W folding into c (YFL007W_folding_c)
   YFL007W_peptide -> YFL007W_folding  (cytoplasm)

20298. YFL007W Misfolding (YFL007W_misfold_c)
   YFL007W_folding -> YFL007W_misfolding  (cytoplasm)

20299. YFL007W Misfolding (YFL007W_degradation_misfolding_c)
   YFL007W_misfolding -> YFL007W_subunit  (cytoplasm)

20300. r_YFL007W_subunit_degradation
   2785 H2O + 2785 ATP + YFL007W_subunit -> 2785 H+ + 2785 phosphate + 128 L-glutamate + 48 L-methionine + 105 L-alanine + 76 L-glutamine + 2785 ADP + 157 L-aspartate + 75 L-glycine + 92 L-arginine + 116 L-asparagine + 175 L-serine + 28 L-cysteine + 57 L-histidine + 151 L-isoleucine + 78 L-proline + 109 L-threonine + 20 L-tryptophan + 85 L-tyrosine + 250 L-leucine + 139 L-lysine + 115 L-phenylalanine + 140 L-valine  (cytoplasm)

20301. YFL034C_A folding into c (YFL034C_A_folding_c)
   YFL034C_A_peptide -> YFL034C_A_folding  (cytoplasm)

20302. YFL034C_A Misfolding (YFL034C_A_misfold_c)
   YFL034C_A_folding -> YFL034C_A_misfolding  (cytoplasm)

20303. YFL034C_A Misfolding (YFL034C_A_degradation_misfolding_c)
   YFL034C_A_misfolding -> YFL034C_A_subunit  (cytoplasm)

20304. r_YFL034C_A_subunit_degradation
   158 H2O + 158 ATP + YFL034C_A_subunit -> 158 H+ + 158 phosphate + 8 L-glutamate + 2 L-methionine + 6 L-alanine + 5 L-glutamine + 158 ADP + 10 L-aspartate + 6 L-glycine + 4 L-arginine + 6 L-asparagine + 10 L-serine + L-histidine + 7 L-isoleucine + 4 L-proline + 8 L-threonine + L-tryptophan + 7 L-tyrosine + 8 L-leucine + 13 L-lysine + 4 L-phenylalanine + 13 L-valine  (cytoplasm)

20305. YFR004W folding into c (YFR004W_folding_c)
   YFR004W_peptide -> YFR004W_folding  (cytoplasm)

20306. YFR004W Misfolding (YFR004W_misfold_c)
   YFR004W_folding -> YFR004W_misfolding  (cytoplasm)

20307. YFR004W Misfolding (YFR004W_degradation_misfolding_c)
   YFR004W_misfolding -> YFR004W_subunit  (cytoplasm)

20308. r_YFR004W_subunit_degradation
   397 H2O + 397 ATP + YFR004W_subunit -> 397 H+ + 397 phosphate + 24 L-glutamate + 17 L-methionine + 19 L-alanine + 14 L-glutamine + 397 ADP + 18 L-aspartate + 19 L-glycine + 12 L-arginine + 16 L-asparagine + 21 L-serine + L-cysteine + 8 L-histidine + 13 L-isoleucine + 6 L-proline + 19 L-threonine + 3 L-tryptophan + 10 L-tyrosine + 27 L-leucine + 24 L-lysine + 6 L-phenylalanine + 30 L-valine  (cytoplasm)

20309. YFR010W folding into c (YFR010W_folding_c)
   YFR010W_peptide -> YFR010W_folding  (cytoplasm)

20310. YFR010W Misfolding (YFR010W_misfold_c)
   YFR010W_folding -> YFR010W_misfolding  (cytoplasm)

20311. YFR010W Misfolding (YFR010W_degradation_misfolding_c)
   YFR010W_misfolding -> YFR010W_subunit  (cytoplasm)

20312. r_YFR010W_subunit_degradation
   648 H2O + 648 ATP + YFR010W_subunit -> 648 H+ + 648 phosphate + 46 L-glutamate + 12 L-methionine + 23 L-alanine + 26 L-glutamine + 648 ADP + 26 L-aspartate + 27 L-glycine + 21 L-arginine + 31 L-asparagine + 39 L-serine + 5 L-cysteine + 7 L-histidine + 27 L-isoleucine + 19 L-proline + 24 L-threonine + 3 L-tryptophan + 17 L-tyrosine + 42 L-leucine + 50 L-lysine + 26 L-phenylalanine + 29 L-valine  (cytoplasm)

20313. YFR031C_A folding into c (YFR031C_A_folding_c)
   YFR031C_A_peptide -> YFR031C_A_folding  (cytoplasm)

20314. YFR031C_A Misfolding (YFR031C_A_misfold_c)
   YFR031C_A_folding -> YFR031C_A_misfolding  (cytoplasm)

20315. YFR031C_A Misfolding (YFR031C_A_degradation_misfolding_c)
   YFR031C_A_misfolding -> YFR031C_A_subunit  (cytoplasm)